A KEGG organism pathway
Organism: Halomonas profundus (Prokaryotes > Bacteria > other Gammaproteobacteria > Halomonas) (part 2 of 3)
The steps and any description are KEGG's general ones. This genome's genes are matched to them by orthology.

[Reaction sequence 19]
3. Benzaldehyde <=> Benzoate. Benzaldehyde + NAD+ + H2O <=> Benzoate + NADH + H+ (R01419, EC 1.2.1.28). Catalysed by benzaldehyde dehydrogenase (NAD): LMS44_22885.

[Reaction sequence 20 (genes listed for only part of it)]
1. Thiosulfate <=> Tetrathionate. 2 Thiosulfate + Decylubiquinone <=> Tetrathionate + Decylubiquinol (R07177, EC 1.8.5.2). Catalysed by thiosulfate dehydrogenase (quinone) large subunit: LMS44_20000. Alternatively: 2 Thiosulfate + 2 Ferricytochrome c <=> Tetrathionate + 2 Ferrocytochrome c (R00029, EC 1.8.2.2). Catalysed by thiosulfate dehydrogenase: LMS44_07140.
2. Tetrathionate <=> Sulfur + Thiosulfate + Sulfate. Reaction R13400. No gene is listed for this step.

[Reaction sequence 21 (genes listed for only part of it)]
1. S,S-Dimethyl-beta-propiothetin <=> 3-(Methylthio)propanoate. Reaction R10333. No gene is listed for this step.
2. 3-(Methylthio)propanoate <=> 3-(Methylthio)propanoyl-CoA. ATP + 3-(Methylthio)propanoate + CoA <=> AMP + Diphosphate + 3-(Methylthio)propanoyl-CoA (R10820, EC 6.2.1.44). Catalysed by 3-(methylthio)propionyl---CoA ligase: LMS44_06070.
3. 3-(Methylthio)propanoyl-CoA <=> 3-(Methylthio)acryloyl-CoA. 3-(Methylthio)propanoyl-CoA + Acceptor <=> 3-(Methylthio)acryloyl-CoA + Reduced acceptor (R11130, EC 1.3.99.41). Catalysed by 3-(methylsulfanyl)propanoyl-CoA dehydrogenase: LMS44_06065, LMS44_14165.
4. 3-(Methylthio)acryloyl-CoA <=> Methanethiol + Acetaldehyde. Reaction R10936. No gene is listed for this step.

[Further reactions]
Acetyl-CoA <=> Malonyl-CoA. ATP + Acetyl-CoA + HCO3- <=> ADP + Orthophosphate + Malonyl-CoA (R00742, EC 6.4.1.2). Catalysed by acetyl-CoA carboxylase, biotin carboxylase subunit: accC (LMS44_10115); acetyl-CoA carboxylase carboxyl transferase subunit alpha: accA (LMS44_02455); acetyl-CoA carboxylase carboxyl transferase subunit beta: accD (LMS44_12630); acetyl-CoA carboxylase biotin carboxyl carrier protein: accB (LMS44_10120).
3-Hydroxypropionyl-CoA <=> Propenoyl-CoA. 3-Hydroxypropionyl-CoA <=> Propenoyl-CoA + H2O (R03045, EC 4.2.1.17). Catalysed by 3-hydroxyacyl-CoA dehydrogenase / enoyl-CoA hydratase / 3-hydroxybutyryl-CoA epimerase / enoyl-CoA isomerase: fadB.
Crotonoyl-CoA <=> (S)-3-Hydroxybutanoyl-CoA. (S)-3-Hydroxybutanoyl-CoA <=> Crotonoyl-CoA + H2O (R03026, EC 4.2.1.17). Catalysed by 3-hydroxyacyl-CoA dehydrogenase / enoyl-CoA hydratase / 3-hydroxybutyryl-CoA epimerase / enoyl-CoA isomerase: fadB.
(S)-3-Hydroxybutanoyl-CoA <=> Acetoacetyl-CoA. (S)-3-Hydroxybutanoyl-CoA + NAD+ <=> Acetoacetyl-CoA + NADH + H+ (R01975, EC 1.1.1.35). Catalysed by 3-hydroxyacyl-CoA dehydrogenase / enoyl-CoA hydratase / 3-hydroxybutyryl-CoA epimerase / enoyl-CoA isomerase: fadB; 3-hydroxyacyl-CoA dehydrogenase: LMS44_11900.
Acetoacetyl-CoA <=> Acetyl-CoA. 2 Acetyl-CoA <=> CoA + Acetoacetyl-CoA (R00238, EC 2.3.1.16, 2.3.1.9). Catalysed by acetyl-CoA C-acetyltransferase: LMS44_01860, LMS44_10410, bktB (LMS44_14085), LMS44_14185, LMS44_23195; acetyl-CoA acyltransferase: fadA.
2-Hydroxymuconate <=> gamma-Oxalocrotonate (R03966, EC 5.3.2.6). Catalysed by 4-oxalocrotonate tautomerase: LMS44_05635, LMS44_23045.
2-Hydroxy-5-methyl-cis,cis-muconate <=> 2-Oxo-5-methyl-cis-muconate (R05389, EC 5.3.2.6). Catalysed by 4-oxalocrotonate tautomerase: LMS44_05635, LMS44_23045.
Acetoacetyl-CoA <=> (R)-3-Hydroxybutanoyl-CoA. (R)-3-Hydroxybutanoyl-CoA + NADP+ <=> Acetoacetyl-CoA + NADPH + H+ (R01977, EC 1.1.1.36). Catalysed by acetoacetyl-CoA reductase: phbB (LMS44_02070).
Oxaloacetate + Acetyl-CoA <=> Citrate. Citrate + CoA <=> Acetyl-CoA + H2O + Oxaloacetate (R00351, EC 2.3.3.1, 2.3.3.5). Catalysed by citrate synthase: gltA (LMS44_06355); 2-methylcitrate synthase: prpC.
Isocitrate <=> Oxalosuccinate. Isocitrate + NADP+ <=> Oxalosuccinate + NADPH + H+ (R01899, EC 1.1.1.42). Catalysed by isocitrate dehydrogenase: LMS44_06625.
Oxalosuccinate <=> 2-Oxoglutarate. Oxalosuccinate <=> 2-Oxoglutarate + CO2 (R00268, EC 1.1.1.42). Catalysed by isocitrate dehydrogenase: LMS44_06625.
2-Oxoglutarate <=> L-Glutamate. L-Glutamate + NADP+ + H2O <=> 2-Oxoglutarate + Ammonia + NADPH + H+ (R00248, EC 1.4.1.13, 1.4.1.4). Catalysed by glutamate dehydrogenase (NADP+): gdhA (LMS44_21120); glutamate synthase (NADPH) large chain: gltB (LMS44_03480); glutamate synthase (NADPH) small chain: LMS44_03485.
5-Aminopentanoate <=> 5-Oxopentanoate. 5-Aminopentanoate + 2-Oxoglutarate <=> 5-Oxopentanoate + L-Glutamate (R02274, EC 2.6.1.48). Catalysed by 4-aminobutyrate aminotransferase / (S)-3-amino-2-methylpropionate transaminase / 5-aminovalerate transaminase: gabT (LMS44_03395), gabT (LMS44_20035).
5-Oxopentanoate <=> Glutarate. 5-Oxopentanoate + NAD+ + H2O <=> Glutarate + NADH + H+ (R02401, EC 1.2.1.20). Catalysed by succinate-semialdehyde dehydrogenase / glutarate-semialdehyde dehydrogenase: LMS44_10090, LMS44_16345, LMS44_20040, LMS44_21750.
Glutaryl-CoA <=> Crotonoyl-CoA. Glutaryl-CoA + Electron-transferring flavoprotein <=> Crotonoyl-CoA + Reduced electron-transferring flavoprotein + CO2 (R02488, EC 1.3.8.6). Catalysed by glutaryl-CoA dehydrogenase: LMS44_03415.
L-Lysine <=> D-Lysine (R00460, EC 5.1.1.10). Catalysed by amino-acid racemase: LMS44_06120.
2-Oxoadipate <=> (R)-2-Hydroxyglutarate. 2-Oxoadipate + Oxygen <=> (R)-2-Hydroxyglutarate + CO2 (R13011, EC 1.13.11.93). Catalysed by 2-oxoadipate dioxygenase/decarboxylase: LMS44_23385.
trans-3-Hydroxycinnamate <=> trans-2,3-Dihydroxycinnamate. trans-3-Hydroxycinnamate + Oxygen + NADH + H+ <=> trans-2,3-Dihydroxycinnamate + H2O + NAD+ (R06787, EC 1.14.13.127). Catalysed by 3-(3-hydroxy-phenyl)propionate hydroxylase: LMS44_21245.
Acetate <=> Acetyl-CoA. ATP + Acetate + CoA <=> AMP + Diphosphate + Acetyl-CoA (R00235, EC 6.2.1.1). Catalysed by acetyl-CoA synthetase: LMS44_14175, acs (LMS44_17585).
10-Formyltetrahydrofolate <=> 5,10-Methenyltetrahydrofolate. 5,10-Methenyltetrahydrofolate + H2O <=> 10-Formyltetrahydrofolate + H+ (R01655, EC 3.5.4.9). Catalysed by methylenetetrahydrofolate dehydrogenase (NADP+) / methenyltetrahydrofolate cyclohydrolase: folD (LMS44_11095).
5,10-Methenyltetrahydrofolate <=> 5,10-Methylenetetrahydrofolate. 5,10-Methylenetetrahydrofolate + NADP+ <=> 5,10-Methenyltetrahydrofolate + NADPH (R01220, EC 1.5.1.5). Catalysed by methylenetetrahydrofolate dehydrogenase (NADP+) / methenyltetrahydrofolate cyclohydrolase: folD.
5,10-Methylenetetrahydrofolate <=> 5-Methyltetrahydrofolate. 5-Methyltetrahydrofolate + NAD+ <=> 5,10-Methylenetetrahydrofolate + NADH + H+ (R07168, EC 1.5.1.54). Catalysed by methylenetetrahydrofolate reductase (NADH): metF (LMS44_00310).
(2R)-3-Sulfolactate <=> 3-Sulfopyruvate. (2R)-3-Sulfolactate + NAD+ <=> 3-Sulfopyruvate + NADH + H+ (R07136, EC 1.1.1.37). Catalysed by malate dehydrogenase: LMS44_07370.
D-Galactonate <=> 2-Dehydro-3-deoxy-D-galactonate. D-Galactonate <=> 2-Dehydro-3-deoxy-D-galactonate + H2O (R03033, EC 4.2.1.6). Catalysed by galactonate dehydratase: LMS44_08375, dgoD (LMS44_13610).
D-Galacturonate <=> D-Tagaturonate (R01983, EC 5.3.1.12). Catalysed by glucuronate isomerase: uxaC (LMS44_04875), uxaC (LMS44_07980).
3-Oxopropanoate <=> Acetyl-CoA. 3-Oxopropanoate + CoA + NAD+ <=> Acetyl-CoA + CO2 + NADH + H+ (R00705, EC 1.2.1.18, 1.2.1.27). Catalysed by malonate-semialdehyde dehydrogenase (acetylating) / methylmalonate-semialdehyde dehydrogenase: LMS44_15890, LMS44_16330, LMS44_19910, LMS44_20485.
3-Oxopropanoate <=> Acetyl-CoA. 3-Oxopropanoate + CoA + NADP+ <=> Acetyl-CoA + CO2 + NADPH + H+ (R00706, EC 1.2.1.18). Catalysed by malonate-semialdehyde dehydrogenase (acetylating) / methylmalonate-semialdehyde dehydrogenase: LMS44_15890, LMS44_16330, LMS44_19910, LMS44_20485.
D-Fructose 6-phosphate <=> D-Fructose 1,6-bisphosphate. ATP + D-Fructose 6-phosphate <=> ADP + D-Fructose 1,6-bisphosphate (R00756, EC 2.7.1.11). Catalysed by ATP-dependent phosphofructokinase / diphosphate-dependent phosphofructokinase: LMS44_10140.
Oxaloacetate <=> Phosphoenolpyruvate. ATP + Oxaloacetate <=> ADP + Phosphoenolpyruvate + CO2 (R00341, EC 4.1.1.49). Catalysed by phosphoenolpyruvate carboxykinase (ATP): LMS44_07245.
(S)-Malate <=> Pyruvate + CO2. (S)-Malate + NADP+ <=> Pyruvate + CO2 + NADPH + H+ (R00216, EC 1.1.1.40). Catalysed by malate dehydrogenase (oxaloacetate-decarboxylating)(NADP+): LMS44_17745.
Nitrite <=> Ammonia. Ammonia + 3 NADP+ + 2 H2O <=> Nitrite + 3 NADPH + 3 H+ (R00789, EC 1.7.1.4). Catalysed by nitrite reductase [NAD(P)H] large subunit: LMS44_05100.
Acetaldehyde <=> Acetate. Acetaldehyde + NAD+ + H2O <=> Acetate + NADH + H+ (R00710, EC 1.2.1.3). Catalysed by aldehyde dehydrogenase (NAD+): LMS44_20275, LMS44_23515.
Acetaldehyde <=> Acetate. Acetaldehyde + NADP+ + H2O <=> Acetate + NADPH + H+ (R00711, EC 1.2.1.-). Catalysed by aldehyde dehydrogenase: LMS44_17125.
Glycolate <=> Glyoxylate. Glycolate + NADP+ <=> Glyoxylate + NADPH + H+ (R00465, EC 1.1.1.79). Catalysed by glyoxylate/hydroxypyruvate reductase: LMS44_05595, LMS44_16960.
Glycolate <=> Glyoxylate. Glycolate + Oxygen <=> Glyoxylate + Hydrogen peroxide (R00475, EC 1.1.3.15). Catalysed by glycolate dehydrogenase FAD-linked subunit: glcD (LMS44_17435); glycolate dehydrogenase FAD-binding subunit: glcE (LMS44_17440); glycolate dehydrogenase iron-sulfur subunit: glcF (LMS44_17445).
Glycolate <=> Glyoxylate. Glycolate + Acceptor <=> Glyoxylate + Reduced acceptor (R00476, EC 1.1.99.14). Catalysed by glycolate dehydrogenase FAD-linked subunit: glcD; glycolate dehydrogenase FAD-binding subunit: glcE; glycolate dehydrogenase iron-sulfur subunit: glcF.
Glycolate <=> Glyoxylate. Glycolate + NAD+ <=> Glyoxylate + NADH + H+ (R00717, EC 1.1.1.29). Catalysed by glycerate dehydrogenase: LMS44_11210.
Fumarate + Acetoacetate <=> 4-Fumarylacetoacetate. Acetoacetate + Fumarate <=> 4-Fumarylacetoacetate + H2O (R01364, EC 3.7.1.2). Catalysed by fumarylacetoacetate (FAA) hydrolase: LMS44_21260.
(S)-Malate <=> Glyoxylate. (S)-Malate + CoA <=> Acetyl-CoA + H2O + Glyoxylate (R00472, EC 2.3.3.9). Catalysed by malate synthase: LMS44_22495.
Pyruvate <=> Phosphoenolpyruvate. ATP + Pyruvate <=> ADP + Phosphoenolpyruvate (R00200, EC 2.7.1.40). Catalysed by pyruvate kinase: pyk (LMS44_13755), pyk (LMS44_17275).
Phosphonoacetaldehyde <=> Acetaldehyde. Phosphonoacetaldehyde + H2O <=> Acetaldehyde + Orthophosphate (R00747, EC 3.11.1.1). Catalysed by phosphonoacetaldehyde hydrolase: LMS44_20570.
Pyruvate <=> Acetyl-CoA. Pyruvate + CoA + NAD+ <=> Acetyl-CoA + CO2 + NADH + H+ (R00209, EC 1.2.1.104). Catalysed by pyruvate dehydrogenase E1 component: aceE (LMS44_17625); dihydrolipoyl dehydrogenase: lpdA (LMS44_06390); pyruvate dehydrogenase E2 component (dihydrolipoyllysine-residue acetyltransferase): aceF (LMS44_17620).
Pyruvate + Succinate semialdehyde <=> 2,4-Dihydroxyhept-2-enedioate. Succinate semialdehyde + Pyruvate <=> 2,4-Dihydroxyhept-2-enedioate (R01647, EC 4.1.2.52). Catalysed by 4-hydroxy-2-oxoheptanedioate aldolase: LMS44_16180, hpaI (LMS44_19290).
Succinate semialdehyde <=> Succinate. Succinate semialdehyde + NAD+ + H2O <=> Succinate + NADH + H+ (R00713, EC 1.2.1.16). Catalysed by succinate-semialdehyde dehydrogenase / glutarate-semialdehyde dehydrogenase: LMS44_10090, LMS44_16345, LMS44_20040, LMS44_21750.
Succinate semialdehyde <=> Succinate. Succinate semialdehyde + NADP+ + H2O <=> Succinate + NADPH + H+ (R00714, EC 1.2.1.16, 1.2.1.79). Catalysed by succinate-semialdehyde dehydrogenase / glutarate-semialdehyde dehydrogenase: LMS44_10090, LMS44_16345, LMS44_20040, LMS44_21750.
(S)-3-Hydroxybutanoyl-CoA <=> Acetoacetyl-CoA. (S)-3-Hydroxybutanoyl-CoA + NADP+ <=> Acetoacetyl-CoA + NADPH + H+ (R01976, EC 1.1.1.157). Catalysed by 3-hydroxybutyryl-CoA dehydrogenase: LMS44_06075, LMS44_11955, LMS44_23010.
4-Methylcatechol <=> 3-Methyl-cis,cis-hexadienedioate. 4-Methylcatechol + Oxygen <=> 3-Methyl-cis,cis-hexadienedioate (R05299, EC 1.13.11.1). Catalysed by catechol 1,2-dioxygenase: catA.
3-Methyl-cis,cis-hexadienedioate <=> 3-Methylmuconolactone (R09229, EC 5.5.1.1). Catalysed by muconate cycloisomerase: LMS44_22960.
L-Glutamate <=> L-Glutamine. 2 L-Glutamate + NADP+ <=> L-Glutamine + 2-Oxoglutarate + NADPH + H+ (R00114, EC 1.4.1.13). Catalysed by glutamate synthase (NADPH) large chain: gltB; glutamate synthase (NADPH) small chain: LMS44_03485.
L-Glutamate <=> 2-Oxoglutarate. L-Glutamate + NAD+ + H2O <=> 2-Oxoglutarate + Ammonia + NADH + H+ (R00243, EC 1.4.1.2). Catalysed by glutamate dehydrogenase: LMS44_06685.
2-Oxoglutarate <=> Succinyl-CoA. 2-Oxoglutarate + CoA + NAD+ <=> Succinyl-CoA + CO2 + NADH + H+ (R08549, EC 1.2.1.105). Catalysed by 2-oxoglutarate dehydrogenase E1 component: LMS44_06380; dihydrolipoyl dehydrogenase: lpdA; 2-oxoglutarate dehydrogenase E2 component (dihydrolipoamide succinyltransferase): odhB (LMS44_06385).
4-Aminobutanoate <=> Succinate semialdehyde. 4-Aminobutanoate + 2-Oxoglutarate <=> Succinate semialdehyde + L-Glutamate (R01648, EC 2.6.1.19). Catalysed by 4-aminobutyrate aminotransferase / (S)-3-amino-2-methylpropionate transaminase / 5-aminovalerate transaminase: gabT.
L-Glutamate <=> L-Glutamyl-tRNA(Glu). tRNA(Glu) + L-Glutamate + ATP <=> L-Glutamyl-tRNA(Glu) + Diphosphate + AMP (R05578, EC 6.1.1.17). Catalysed by glutamyl-tRNA synthetase: gltX (LMS44_06340).
L-Glutamyl-tRNA(Glu) <=> (S)-4-Amino-5-oxopentanoate. L-Glutamyl-tRNA(Glu) + NADPH + H+ <=> (S)-4-Amino-5-oxopentanoate + tRNA(Glu) + NADP+ (R04109, EC 1.2.1.70). Catalysed by glutamyl-tRNA reductase: hemA (LMS44_15670).
(S)-4-Amino-5-oxopentanoate <=> 5-Aminolevulinate. 5-Aminolevulinate <=> (S)-4-Amino-5-oxopentanoate (R02272, EC 5.4.3.8). Catalysed by glutamate-1-semialdehyde 2,1-aminomutase: hemL (LMS44_23855).
5-Aminolevulinate <=> Porphobilinogen. 2 5-Aminolevulinate <=> Porphobilinogen + 2 H2O (R00036, EC 4.2.1.24). Catalysed by porphobilinogen synthase: hemB (LMS44_17825).
Porphobilinogen <=> Hydroxymethylbilane. 4 Porphobilinogen + H2O <=> Hydroxymethylbilane + 4 Ammonia (R00084, EC 2.5.1.61). Catalysed by hydroxymethylbilane synthase: hemC (LMS44_22805).
Hydroxymethylbilane <=> Uroporphyrinogen III. Hydroxymethylbilane <=> Uroporphyrinogen III + H2O (R03165, EC 4.2.1.75). Catalysed by uroporphyrinogen-III synthase: LMS44_22810.
Uroporphyrinogen III <=> Precorrin 2. 2 S-Adenosyl-L-methionine + Uroporphyrinogen III <=> 2 S-Adenosyl-L-homocysteine + Precorrin 2 (R03194, EC 2.1.1.107). Catalysed by uroporphyrin-III C-methyltransferase / precorrin-2 dehydrogenase / sirohydrochlorin ferrochelatase: cobA (LMS44_10840); uroporphyrin-III C-methyltransferase: cobA (LMS44_05110), cobA (LMS44_12560); uroporphyrin-III C-methyltransferase: LMS44_22815.
Precorrin 2 <=> Sirohydrochlorin. Precorrin 2 + NAD+ <=> Sirohydrochlorin + NADH + H+ (R03947, EC 1.3.1.76). Catalysed by uroporphyrin-III C-methyltransferase / precorrin-2 dehydrogenase / sirohydrochlorin ferrochelatase: cobA.
Isocitrate <=> Glyoxylate. Isocitrate <=> Succinate + Glyoxylate (R00479, EC 4.1.3.1). Catalysed by isocitrate/methylisocitrate lyase: LMS44_06585.
Isocitrate <=> 2-Oxoglutarate. Isocitrate + NAD+ <=> 2-Oxoglutarate + CO2 + NADH + H+ (R00709, EC 1.1.1.41). Catalysed by isocitrate dehydrogenase (NAD+): LMS44_16875.
3-Phospho-D-glycerate <=> 3-Phosphonooxypyruvate. 3-Phospho-D-glycerate + NAD+ <=> 3-Phosphonooxypyruvate + NADH + H+ (R01513, EC 1.1.1.95). Catalysed by D-3-phosphoglycerate dehydrogenase / 2-oxoglutarate reductase: LMS44_15840, LMS44_21625, serA (LMS44_22225).
Glycerone phosphate <=> Methylglyoxal. Glycerone phosphate <=> Methylglyoxal + Orthophosphate (R01016, EC 4.2.3.3). Catalysed by methylglyoxal synthase: LMS44_13760.
D-Fructose 6-phosphate <=> D-Fructose 1,6-bisphosphate. Diphosphate + D-Fructose 6-phosphate <=> Orthophosphate + D-Fructose 1,6-bisphosphate (R00764, EC 2.7.1.90). Catalysed by ATP-dependent phosphofructokinase / diphosphate-dependent phosphofructokinase: LMS44_10140.
D-Ribose 5-phosphate <=> 5-Phospho-alpha-D-ribose 1-diphosphate. ATP + D-Ribose 5-phosphate <=> AMP + 5-Phospho-alpha-D-ribose 1-diphosphate (R01049, EC 2.7.6.1). Catalysed by ribose-phosphate pyrophosphokinase: LMS44_15695.
N6-Hydroxy-L-lysine <=> N6-Acetyl-N6-hydroxy-L-lysine. Acetyl-CoA + N6-Hydroxy-L-lysine <=> CoA + N6-Acetyl-N6-hydroxy-L-lysine (R03168, EC 2.3.1.102). Catalysed by acetyl CoA:N6-hydroxylysine acetyl transferase: LMS44_04775.
Glutaconyl-1-CoA <=> Crotonoyl-CoA. Glutaconyl-1-CoA <=> Crotonoyl-CoA + CO2 (R03028, EC 1.3.8.6, 7.2.4.5). Catalysed by carboxybiotin decarboxylase: LMS44_03575.
L-Serine <=> O-Acetyl-L-serine. L-Serine + Acetyl-CoA <=> O-Acetyl-L-serine + CoA (R00586, EC 2.3.1.30). Catalysed by serine O-acetyltransferase: cysE (LMS44_03090).
L-Serine <=> 5,10-Methylenetetrahydromethanopterin. L-Serine + 5,6,7,8-Tetrahydromethanopterin <=> 5,10-Methylenetetrahydromethanopterin + Glycine + H2O (R09099, EC 2.1.2.1). Catalysed by glycine hydroxymethyltransferase: LMS44_06930, LMS44_21000.
2-Phospho-D-glycerate <=> 3-Phospho-D-glycerate (R01518, EC 5.4.2.11, 5.4.2.12). Catalysed by 2,3-bisphosphoglycerate-dependent phosphoglycerate mutase: LMS44_07875; 2,3-bisphosphoglycerate-independent phosphoglycerate mutase: gpmI (LMS44_00160).
6-Phospho-D-gluconate <=> 6-Phospho-2-dehydro-D-gluconate. 6-Phospho-D-gluconate + NAD+ <=> 6-Phospho-2-dehydro-D-gluconate + NADH + H+ (R02032, EC 1.1.1.43). Catalysed by phosphogluconate 2-dehydrogenase: LMS44_08075, LMS44_10360.
6-Phospho-D-gluconate <=> 6-Phospho-2-dehydro-D-gluconate. 6-Phospho-D-gluconate + NADP+ <=> 6-Phospho-2-dehydro-D-gluconate + NADPH + H+ (R02034, EC 1.1.1.43). Catalysed by phosphogluconate 2-dehydrogenase: LMS44_08075, LMS44_10360.
alpha-D-Glucose 6-phosphate <=> beta-D-Fructose 6-phosphate (R02740, EC 5.3.1.9). Catalysed by glucose-6-phosphate isomerase: pgi.
Toluate <=> cis-1,2-Dihydroxy-4-methylcyclohexa-3,5-diene-1-carboxylate. Toluate + Oxygen + NADPH + H+ <=> cis-1,2-Dihydroxy-4-methylcyclohexa-3,5-diene-1-carboxylate + NADP+ (R05291, EC 1.14.12.-). Catalysed by benzoate/toluate 1,2-dioxygenase subunit alpha: LMS44_22945; benzoate/toluate 1,2-dioxygenase subunit beta: benB; benzoate/toluate 1,2-dioxygenase reductase component: LMS44_22935.
cis-1,2-Dihydroxy-4-methylcyclohexa-3,5-diene-1-carboxylate <=> 4-Methylcatechol. cis-1,2-Dihydroxy-4-methylcyclohexa-3,5-diene-1-carboxylate + NADP+ <=> 4-Methylcatechol + CO2 + NADPH + H+ (R05293, EC 1.3.1.67). Catalysed by dihydroxycyclohexadiene carboxylate dehydrogenase: LMS44_22930.
Homogentisate <=> 4-Maleylacetoacetate. Homogentisate + Oxygen <=> 4-Maleylacetoacetate (R02519, EC 1.13.11.5). Catalysed by homogentisate 1,2-dioxygenase: hmgA (LMS44_21255).
4-Maleylacetoacetate <=> 4-Fumarylacetoacetate (R03181, EC 5.2.1.2). Catalysed by maleylacetoacetate isomerase: maiA (LMS44_21265).
4-Hydroxybenzoate <=> Phenol. 4-Hydroxybenzoate <=> Phenol + CO2 (R01238, EC 4.1.1.61). Catalysed by flavin prenyltransferase: LMS44_13020.
3,4-Dihydroxybenzoate <=> 3-Carboxy-cis,cis-muconate. 3,4-Dihydroxybenzoate + Oxygen <=> 3-Carboxy-cis,cis-muconate (R01631, EC 1.13.11.3). Catalysed by protocatechuate 3,4-dioxygenase, alpha subunit: pcaG (LMS44_23285); protocatechuate 3,4-dioxygenase, beta subunit: pcaH (LMS44_23290).
Formate <=> CO2. Formate + NAD+ <=> H+ + CO2 + NADH (R00519, EC 1.17.1.9). Catalysed by formate dehydrogenase major subunit: LMS44_19640, fdhF (LMS44_21025), fdhF (LMS44_21970); formate dehydrogenase iron-sulfur subunit: fdh3B (LMS44_19635), LMS44_21965; formate dehydrogenase subunit delta: LMS44_21980; formate dehydrogenase subunit gamma: LMS44_19630; formate dehydrogenase beta subunit: LMS44_21030.
4-Hydroxybenzoate <=> 3,4-Dihydroxybenzoate. 4-Hydroxybenzoate + Oxygen + NADPH + H+ <=> 3,4-Dihydroxybenzoate + NADP+ + H2O (R01298, EC 1.14.13.2). Catalysed by p-hydroxybenzoate 3-monooxygenase: pobA (LMS44_23140).
4-Hydroxybenzoate <=> 4-Hydroxybenzoyl-CoA. 4-Hydroxybenzoyl-CoA + H2O <=> 4-Hydroxybenzoate + CoA (R01301, EC 3.1.2.23). Catalysed by 4-hydroxybenzoyl-CoA thioesterase: LMS44_07295.
Benzoate <=> (1R,6S)-1,6-Dihydroxycyclohexa-2,4-diene-1-carboxylate. Benzoate + NADPH + H+ + Oxygen <=> (1R,6S)-1,6-Dihydroxycyclohexa-2,4-diene-1-carboxylate + NADP+ (R05622, EC 1.14.12.10). Catalysed by benzoate/toluate 1,2-dioxygenase subunit alpha: LMS44_22945; benzoate/toluate 1,2-dioxygenase subunit beta: benB; benzoate/toluate 1,2-dioxygenase reductase component: LMS44_22935.
Formaldehyde <=> Formate. Formaldehyde + NAD+ + H2O <=> Formate + NADH + H+ (R00604, EC 1.2.1.46). Catalysed by glutathione-independent formaldehyde dehydrogenase: fdhA (LMS44_21035).
S-(Hydroxymethyl)glutathione <=> S-Formylglutathione. S-(Hydroxymethyl)glutathione + NAD+ <=> S-Formylglutathione + NADH + H+ (R06983, EC 1.1.1.284). Catalysed by S-(hydroxymethyl)glutathione dehydrogenase / alcohol dehydrogenase: LMS44_16615.
S-Formylglutathione <=> Formate. S-Formylglutathione + H2O <=> Formate + Glutathione (R00527, EC 3.1.2.12). Catalysed by S-formylglutathione hydrolase: fghA (LMS44_16610).
3-Hydroxybenzaldehyde <=> 3-Hydroxybenzoate. 3-Hydroxybenzaldehyde + NAD+ + H2O <=> 3-Hydroxybenzoate + NADH + H+ (R07667, EC 1.2.1.28). Catalysed by benzaldehyde dehydrogenase (NAD): LMS44_22885.
4-Hydroxybenzaldehyde <=> 4-Hydroxybenzoate. 4-Hydroxybenzaldehyde + NAD+ + H2O <=> 4-Hydroxybenzoate + NADH + H+ (R01293, EC 1.2.1.28). Catalysed by benzaldehyde dehydrogenase (NAD): LMS44_22885.
Salicylate <=> Catechol. Salicylate + Oxygen + NADH + H+ <=> Catechol + CO2 + NAD+ + H2O (R00818, EC 1.14.13.1). Catalysed by salicylate hydroxylase: salA (LMS44_22970).
D-Gluconic acid <=> 6-Phospho-D-gluconate. ATP + D-Gluconic acid <=> ADP + 6-Phospho-D-gluconate (R01737, EC 2.7.1.12). Catalysed by gluconokinase: LMS44_06150.
2-Keto-D-gluconic acid <=> 6-Phospho-2-dehydro-D-gluconate. ATP + 2-Keto-D-gluconic acid <=> ADP + 6-Phospho-2-dehydro-D-gluconate (R02658, EC 2.7.1.13). Catalysed by dehydrogluconokinase: LMS44_08080.
2-Dehydro-3-deoxy-D-gluconate <=> (4S)-4,6-Dihydroxy-2,5-dioxohexanoate. 2-Dehydro-3-deoxy-D-gluconate + NAD+ <=> (4S)-4,6-Dihydroxy-2,5-dioxohexanoate + NADH + H+ (R01542, EC 1.1.1.127). Catalysed by 2-dehydro-3-deoxy-D-gluconate 5-dehydrogenase: kduD (LMS44_08045).
L-Aspartate 4-semialdehyde <=> (2S,4S)-4-Hydroxy-2,3,4,5-tetrahydrodipicolinate. L-Aspartate 4-semialdehyde + Pyruvate <=> (2S,4S)-4-Hydroxy-2,3,4,5-tetrahydrodipicolinate + H2O (R10147, EC 4.3.3.7). Catalysed by 4-hydroxy-tetrahydrodipicolinate synthase: LMS44_10365, LMS44_15585, dapA (LMS44_17660).
Ectoine <=> 5-Hydroxyectoine. Ectoine + 2-Oxoglutarate + Oxygen <=> 5-Hydroxyectoine + Succinate + CO2 (R08050, EC 1.14.11.55). Catalysed by ectoine hydroxylase: thpD (LMS44_18110).
5-Hydroxyectoine <=> (2S,3S)-2-Acetamido-3-hydroxy-4-aminobutyrate. 5-Hydroxyectoine + H2O <=> (2S,3S)-2-Acetamido-3-hydroxy-4-aminobutyrate (R13638, EC 3.5.4.44). Catalysed by ectoine hydrolase: doeA.
(2S,3S)-2-Acetamido-3-hydroxy-4-aminobutyrate <=> 4-Amino-L-allothreonine. (2S,3S)-2-Acetamido-3-hydroxy-4-aminobutyrate + H2O <=> 4-Amino-L-allothreonine + Acetate (R13639, EC 3.5.1.125). Catalysed by N2-acetyl-L-2,4-diaminobutanoate deacetylase: doeB.
Pimeloyl-CoA <=> 6-Carboxyhex-2-enoyl-CoA. Pimeloyl-CoA + NAD+ <=> 6-Carboxyhex-2-enoyl-CoA + NADH + H+ (R05311, EC 1.3.1.62). Catalysed by pimeloyl-CoA dehydrogenase large subunit: LMS44_11905; pimeloyl-CoA dehydrogenase small subunit: LMS44_11910.
3-Hydroxypimeloyl-CoA <=> 3-Oxopimeloyl-CoA. 3-Hydroxypimeloyl-CoA + NAD+ <=> 3-Oxopimeloyl-CoA + NADH + H+ (R05305, EC 1.1.1.35). Catalysed by 3-hydroxyacyl-CoA dehydrogenase / enoyl-CoA hydratase / 3-hydroxybutyryl-CoA epimerase / enoyl-CoA isomerase: fadB; 3-hydroxyacyl-CoA dehydrogenase: LMS44_11900.
3-Oxopimeloyl-CoA <=> Glutaryl-CoA. 3-Oxopimeloyl-CoA + CoA <=> Glutaryl-CoA + Acetyl-CoA (R05586, EC 2.3.1.16). Catalysed by acetyl-CoA acyltransferase: fadA.
Xanthine <=> Urate. Xanthine + NAD+ + H2O <=> Urate + NADH + H+ (R02103, EC 1.17.1.4). Catalysed by xanthine dehydrogenase YagR molybdenum-binding subunit: LMS44_22540; xanthine dehydrogenase YagS FAD-binding subunit: LMS44_22545; xanthine dehydrogenase small subunit: xdhA (LMS44_12205); xanthine dehydrogenase large subunit: xdhB (LMS44_12210); xanthine dehydrogenase YagT iron-sulfur-binding subunit: LMS44_22550.
5-Hydroxyisourate <=> 5-Hydroxy-2-oxo-4-ureido-2,5-dihydro-1H-imidazole-5-carboxylate. 5-Hydroxyisourate + H2O <=> 5-Hydroxy-2-oxo-4-ureido-2,5-dihydro-1H-imidazole-5-carboxylate (R06601, EC 3.5.2.17). Catalysed by 5-hydroxyisourate hydrolase: uraH (LMS44_17390).
(S)-Allantoin <=> Allantoate. (S)-Allantoin + H2O <=> Allantoate (R02425, EC 3.5.2.5). Catalysed by allantoinase: puuE (LMS44_17320).
Urea <=> HCO3- + Ammonia. Urea + 2 H2O <=> HCO3- + 2 Ammonia (R13420, EC 3.5.1.5). Catalysed by urease subunit alpha: ureC (LMS44_22010); urease subunit beta: LMS44_22015; urease subunit gamma: LMS44_22020.
Ammonia <=> L-Glutamine. ATP + L-Glutamate + Ammonia <=> ADP + Orthophosphate + L-Glutamine (R00253, EC 6.3.1.2). Catalysed by glutamine synthetase: glnA (LMS44_01235), LMS44_20090.
(S)-Ureidoglycine <=> (S)-Ureidoglycolate. (S)-Ureidoglycine + H2O <=> (S)-Ureidoglycolate + Ammonia (R05554, EC 3.5.3.26). Catalysed by (S)-ureidoglycine aminohydrolase: LMS44_17285.
(S)-Allantoin <=> (R)(-)-Allantoin (R03925, EC 5.1.99.3). Catalysed by allantoin racemase: LMS44_17325.
Acrylic acid <=> Propenoyl-CoA. Acetyl-CoA + Acrylic acid <=> Acetate + Propenoyl-CoA (R05509, EC 2.8.3.12). Catalysed by glutaconate CoA-transferase, subunit A: LMS44_23310; glutaconate CoA-transferase, subunit B: LMS44_23305.
Acrylic acid <=> Acrylamide. Acrylic acid + Ammonia <=> Acrylamide + H2O (R05551, EC 3.5.1.4). Catalysed by amidase: LMS44_23095.
3'-Phosphoadenylyl sulfate <=> Adenylyl sulfate. 3'-Phosphoadenylyl sulfate + H2O <=> Adenylyl sulfate + Orthophosphate (R00508, EC 3.1.3.7). Catalysed by 3'(2'), 5'-bisphosphate nucleotidase: cysQ (LMS44_07625).

The pathway described above: Microbial metabolism in diverse environments - Halomonas profundus
KEGG pathway hpro01120
